One subsystem of Path2Models BMID000000142559, a genome-scale metabolic model of Clostridium acidurici (strain ATCC 7906 / DSM 604 / KCTC 5404 / 9a): 2 reactions and 3 genes.
The model assigns no subsystems; reactions are grouped by the KEGG pathway of their KEGG reaction, so a group may be only a fragment of its pathway. Arrows are two-way because the pipeline did not curate directions.

1. L-Phenylalanine:2-oxoglutarate aminotransferase, EC 2.6.1.1, 2.6.1.24, 2.6.1.42, 2.6.1.5, 2.6.1.57, 2.6.1.58, 2.6.1.60, 2.6.1.7, 2.6.1.9
   2-oxoglutarate + L-phenylalanine <-> keto-phenylpyruvate + L-glutamate  (intracellular)
   Genes: Curi_c28650 or Curi_c15360 or Curi_c23220
   KEGG R00694

2. L-phenylalanine:pyruvate aminotransferase, EC 2.6.1.58
   pyruvate + L-phenylalanine <-> keto-phenylpyruvate + L-alanine zwitterion  (intracellular)
   Genes: Curi_c15360 or Curi_c23220 or Curi_c28650
   KEGG R00692

Subsystem: Tropane, piperidine and pyridine alkaloid biosynthesis